A KEGG organism pathway
Organism: Wolbachia endosymbiont of Drosophila melanogaster (Prokaryotes > Bacteria > Alphaproteobacteria > Wolbachia)
Genes are placed on KEGG's reference pathway by orthology. The organism may not use every step.

## Genes
  WD_1090: ribosomal protein S1, putative [K02945]
  rpsB (WD_0532): ribosomal protein S2 [K02967]
  rpsC (WD_0675): ribosomal protein S3 [K02982]
  rpsD (WD_0388): ribosomal protein S4 [K02986]
  rpsE (WD_0664): ribosomal protein S5 [K02988]
  WD_0781: ribosomal protein S6 family protein [K02990]
  rpsG (WD_0015): ribosomal protein S7 [K02992]
  rpsH (WD_0667): ribosomal protein S8 [K02994]
  rpsI (WD_0066): ribosomal protein S9 [K02996]
  rpsJ (WD_0682): ribosomal protein S10 [K02946]
  rpsK (WD_0659): ribosomal protein S11 [K02948]
  rpsL (WD_0014): ribosomal protein S12 [K02950]
  rpsM (WD_0660): ribosomal protein S13 [K02952]
  rspN (WD_0668): ribosomal protein S14 [K02954]
  rpsO (WD_0905): ribosomal protein S15 [K02956]
  rpsP (WD_0798): ribosomal protein S16 [K02959]
  rpsQ (WD_0672): ribosomal protein S17 [K02961]
  rpsR (WD_0782): ribosomal protein S18 [K02963]
  rpsS (WD_0677): ribosomal protein S19 [K02965]
  rpsT (WD_1150): ribosomal protein S20 [K02968]
  WD_1211: ribosomal protein S21, putative [K02970]
  rplA (WD_0021): ribosomal protein L1 [K02863]
  rplB (WD_0678): ribosomal protein L2 [K02886]
  rplC (WD_0681): ribosomal protein L3 [K02906]
  rplD (WD_0680): ribosomal protein L4 [K02926]
  rplE (WD_0669): ribosomal protein L5 [K02931]
  rplF (WD_0666): ribosomal protein L6 [K02933]
  rplL (WD_0023): ribosomal protein L7/L12 [K02935]
  rplI (WD_0783): ribosomal protein L9 [K02939]
  rplJ (WD_0022): ribosomal protein L10 [K02864]
  rplK (WD_0020): ribosomal protein L11 [K02867]
  rplM (WD_0067): ribosomal protein L13 [K02871]
  rplN (WD_0671): ribosomal protein L14 [K02874]
  rplO (WD_0663): ribosomal protein L15 [K02876]
  rplP (WD_0674): ribosomal protein L16 [K02878]
  rplQ (WD_0657): ribosomal protein L17 [K02879]
  rpl18 (WD_0665): ribosomal protein L18 [K02881]
  rplS (WD_1021): ribosomal protein L19 [K02884]
  rplT (WD_0865): ribosomal protein L20 [K02887]
  rplU (WD_0134): ribosomal protein L21 [K02888]
  rplV (WD_0676): ribosomal protein L22 [K02890]
  rplW (WD_0679): ribosomal protein L23 [K02892]
  rplX (WD_0670): ribosomal protein L24 [K02895]
  WD_0174: ribosomal 5S rRNA E-loop binding protein Ctc/L25/TL5 [K02897]
  rpmA (WD_0135): ribosomal protein L27 [K02899]
  rpmB (WD_0391): ribosomal protein L28 [K02902]
  rpmC (WD_0673): ribosomal protein L29 [K02904]
  WD_0870: ribosomal protein L31, putative [K02909]
  rpmF (WD_0987): ribosomal protein L32 [K02911]
  rpmG (WD_0930): ribosomal protein L33 [K02913]
  rpmH (WD_0201): ribosomal protein L34 [K02914]
  rpmI (WD_0864): ribosomal protein L35 [K02916]
  WD_0342: ribosomal protein L36 [K02919]
  WD_Wp16SA: 16S ribosomal RNA [K01977]
  WD_Wp23SB: 23S ribosomal RNA [K01980]
  WD_Wp5SC: 5S ribosomal RNA [K01985]

The pathway described above: Ribosome - Wolbachia endosymbiont of Drosophila melanogaster
KEGG pathway wol03010
Class: Genetic Information Processing > Translation
